L_lactis_NZ9000 (DriesClose/Validation-PaRMMoSaHN): sitosterol degradation to androstenedione
Organism: an organism or community that the file does not name
22 reactions and 1 gene.

reaction | equation | compartment | EC | gene rule | PMID
rxn00598_c0: Succinyl-CoA:acetyl-CoA C-acyltransferase | CoA + 3-Oxoadipyl-CoA => Acetyl-CoA + Succinyl-CoA | cytosol | 2.3.1.9, 2.3.1.16 | KDHFCO_04870 | -
rxn00676_c0: acetyl-CoA:propanoyl-CoA 2-C-acetyltransferase | Acetyl-CoA + Propionyl-CoA <=> CoA + 2-Methylacetoacetyl-CoA | cytosol | 2.3.1.9, 2.3.1.16 | KDHFCO_04870 | -
rxn00874_c0: butanoyl-CoA:acetyl-CoA C-butanoyltransferase | Acetyl-CoA + Butyryl-CoA <=> CoA + 3-Oxohexanoyl-CoA | cytosol | 2.3.1.9, 2.3.1.16 | KDHFCO_04870 | -
rxn02680_c0: Octanoyl-CoA:acetyl-CoA C-acyltransferase | Acetyl-CoA + Octanoyl-CoA <=> CoA + 3-Oxodecanoyl-CoA | cytosol | 2.3.1.9, 2.3.1.16 | KDHFCO_04870 | -
rxn02804_c0: myristoyl-CoA:acetylCoA C-myristoyltransferase | Acetyl-CoA + Myristoyl-CoA <=> CoA + 3-Oxopalmitoyl-CoA | cytosol | 2.3.1.9, 2.3.1.16 | KDHFCO_04870 | -
rxn03243_c0: Decanoyl-CoA:acetyl-CoA C-acyltransferase | Acetyl-CoA + Decanoyl-CoA <=> CoA + 3-Oxododecanoyl-CoA | cytosol | 2.3.1.9, 2.3.1.16 | KDHFCO_04870 | -
rxn03248_c0: Hexanoyl-CoA:acetyl-CoA C-acyltransferase | Acetyl-CoA + Hexanoyl-CoA <=> CoA + 3-Oxooctanoyl-CoA | cytosol | 2.3.1.9, 2.3.1.16 | KDHFCO_04870 | -
rxn03796_c0: rxn03796 | CoA + Benzoyl acetyl-CoA <=> H+ + Acetyl-CoA + Benzoyl-CoA | cytosol | 2.3.1.9, 2.3.1.16 | KDHFCO_04870 | -
rxn05831_c0: Acyl-CoA:acetyl-CoA C-acyltransferase | Acetyl-CoA + Acyl-CoA <=> CoA + 3-Oxoacyl-CoA | cytosol | 2.3.1.9, 2.3.1.16 | KDHFCO_04870 | -
rxn06510_c0: Lauroyl-CoA:acetyl-CoA C-acyltransferase | Acetyl-CoA + Lauroyl-CoA <=> CoA + 3-Oxotetradecanoyl-CoA | cytosol | 2.3.1.9, 2.3.1.16 | KDHFCO_04870 | -
rxn07681_c0: rxn07681 | Acetyl-CoA + OPC6-CoA <=> CoA + 3-Oxo-OPC8-CoA | cytosol | 2.3.1.9, 2.3.1.16 | KDHFCO_04870 | -
rxn07685_c0: rxn07685 | Acetyl-CoA + OPC4-CoA <=> CoA + 3-Oxo-OPC6-CoA | cytosol | 2.3.1.9, 2.3.1.16 | KDHFCO_04870 | -
rxn07689_c0: rxn07689 | Acetyl-CoA + (+)-7-Isojasmonic acid CoA <=> CoA + 3-Oxo-OPC4-CoA | cytosol | 2.3.1.9, 2.3.1.16 | KDHFCO_04870 | -
rxn07727_c0: rxn07727 | Acetyl-CoA + (4Z,7Z,10Z,13Z,16Z,19Z)-Docosahexaenoyl-CoA <=> CoA + (6Z,9Z,12Z,15Z,18Z,21Z)-3-Oxotetracosahexa-6,9,12,15,18,21-enoyl-CoA | cytosol | 2.3.1.9, 2.3.1.16 | KDHFCO_04870 | -
rxn07743_c0: rxn07743 | Acetyl-CoA + (4Z,7Z,10Z,13Z,16Z)-Docosapentaenoyl-CoA <=> CoA + (6Z,9Z,12Z,15Z,18Z)-3-Oxotetracosapenta-6,9,12,15,18-enoyl-CoA | cytosol | 2.3.1.9, 2.3.1.16 | KDHFCO_04870 | -
rxn07880_c0: 7-methyl-3-oxo-6-octenoyl-CoA:acetyl-CoA C-acyltransferase | CoA + 7-Methyl-3-oxo-6-octenoyl-CoA <=> Acetyl-CoA + 5-Methylhex-4-enoyl-CoA | cytosol | 2.3.1.9, 2.3.1.16 | KDHFCO_04870 | -
rxn07884_c0: 3-methylcrotonyl-CoA:acetyl-CoA C-acyltransferase | CoA + 5-Methyl-3-oxo-4-hexenoyl-CoA <=> H+ + Acetyl-CoA + Dimethylacryloyl-CoA | cytosol | 2.3.1.9, 2.3.1.16 | KDHFCO_04870 | -
rxn08767_c0: 3-ketoacyl-CoA thiolase | CoA + 3-Oxostearoyl-CoA => H+ + Acetyl-CoA + Palmitoyl-CoA | cytosol | 2.3.1.9, 2.3.1.16 | KDHFCO_04870 | -
rxn02639_c0: 3alpha,7alpha,12alpha-trihydroxy-5beta-cholanoyl-CoA:propanoyl-CoA C-acyltransferase | Propionyl-CoA + Choloyl-CoA <=> CoA + 3alpha,7alpha,12alpha-Trihydroxy-5beta-24-oxocholestanoyl-CoA | cytosol | 2.3.1.176, 2.3.1.154 | - | -
rxn03288_c0: acetyl-CoA C-acyltransferase, putative / 3-ketoacyl-CoA thiolase, putative | CoA + 3alpha,7alpha-Dihydroxy-5beta-24-oxocholestanoyl-CoA => Propionyl-CoA + Chenodeoxyglycocholoyl-CoA | cytosol | 2.3.1.9, 2.3.1.16 | KDHFCO_04870 | -
rxn03636_c0: 4,8,12-Trimethyltridecanoyl-CoA:propanoyl-CoA C2-4,8,12-trimethyltridecanoyltransferase | Propionyl-CoA + 4,8,12-Trimethyltridecanoyl-CoA <=> CoA + 3-Oxopristanoyl-CoA | cytosol | 2.3.1.176, 2.3.1.154 | - | -
rxn14138_c0: Propanoyl-CoA:acetyl-CoA C-acyltransferase | Propionyl-CoA + Chenodeoxycholoyl-CoA <=> CoA + 3alpha,7alpha-Dihydroxy-5beta-24-oxocholestanoyl-CoA | cytosol | 2.3.1.176, 2.3.1.154 | - | -